Pathway: Nucleotide excision repair - Rhodococcus sp. JVH1
KEGG pathway rhoj03420
Organism: Rhodococcus sp. JVH1 (Prokaryotes > Bacteria > Actinomycetota > Rhodococcus)
The steps and any description are KEGG's general ones. This genome's genes are matched to them by orthology.
Only part of this genome's gene assignments is listed here.
Class: Genetic Information Processing > Replication and repair

Nucleotide excision repair (NER) is a mechanism to recognize and repair bulky DNA damage caused by compounds, environmental carcinogens, and exposure to UV-light. In humans hereditary defects in the NER pathway are linked to at least three diseases: xeroderma pigmentosum (XP), Cockayne syndrome (CS), and trichothiodystrophy (TTD). The repair of damaged DNA involves at least 30 polypeptides within two different sub-pathways of NER known as transcription-coupled repair (TCR-NER) and global genome repair (GGR-NER). TCR refers to the expedited repair of lesions located in the actively transcribed strand of genes by RNA polymerase II (RNAP II). In GGR-NER the first step of damage recognition involves XPC-hHR23B complex together with XPE complex (in prokaryotes, uvrAB complex). The following steps of GGR-NER and TCR-NER are similar.

Genes
- ligA (JVH1_03955): DNA ligase (NAD+) [K01972; EC 6.5.1.2]
- polA (JVH1_32785): DNA polymerase I [K02335; EC 2.7.7.7]
- JVH1_04395: ATP-dependent DNA helicase UvrD2 [K03657; EC 5.6.2.4]
- uvrA (JVH1_32890): excinuclease ABC subunit A [K03701]
- uvrB (JVH1_32855): excinuclease ABC subunit B [K03702]
- uvrC (JVH1_00620): excinuclease ABC subunit C [K03703]
- mfd (JVH1_07580): transcription-repair coupling factor (superfamily II helicase) [K03723; EC 5.6.2.4]
- JVH1_11565: DNA excision repair protein ERCC-3 [K10843; EC 5.6.2.4]
